Lactobacillus plantarum strain I61 (Tjmoutinho/Lactobacillus): Aminobenzoate degradation
Organism: Lactiplantibacillus plantarum
3 reactions and 2 genes.
The model file names no subsystems; reactions are grouped by the subsystem or pathway that their identifiers have in BiGG, VMH, KEGG or MetaCyc, so a group may be only a fragment of its pathway.

- H2O + Benzamide => NH3 + Benzoate in the cytosol. Acylamide aminohydrolase (EC 3.5.1.4), encoded by 1590_._324_._peg_._2181.
- H2O + DNTP <=> H+ + PNP + DETP in the cytosol. rxn03721 (EC 3.1.8.1), encoded by 1590_._324_._peg_._825.
- H2O + Paraoxon <=> H+ + PNP + Diethylphosphoric acid in the cytosol. rxn03837 (EC 3.1.8.1), encoded by 1590_._324_._peg_._825.